AGORA2 Jonquetella anthropi E3 33 E1: Nucleotide salvage pathway
Organism: Jonquetella anthropi E3 33 E1
3 reactions and 4 genes.
Reactions are grouped by the subsystem they have in other AGORA2 strains.

1. Guanine Phosphoribosyltransferase (GUAPRT), EC 2.4.2.22, 2.4.2.7, 2.4.2.8
   Guanine + 5-Phospho-alpha-D-ribose 1-diphosphate -> GMP + Diphosphate  (cytoplasm)
   Genes: GCWU000246_RS02780 or GCWU000246_RS06395

2. Hypoxanthine Phosphoribosyltransferase (Hypoxanthine) (HXPRT), EC 2.4.2.8
   Hypoxanthine + 5-Phospho-alpha-D-ribose 1-diphosphate -> IMP + Diphosphate  (cytoplasm)
   Genes: GCWU000246_RS02780

3. uracil phosphoribosyltransferase (UPPRT), EC 2.4.2.9
   5-Phospho-alpha-D-ribose 1-diphosphate + uracil -> Diphosphate + UMP  (cytoplasm)
   Genes: GCWU000246_RS02475 and (GCWU000246_RS03980 or GCWU000246_RS02475)

Genes: GCWU000246_RS02780, GCWU000246_RS06395, GCWU000246_RS02475, GCWU000246_RS03980